# Butanoate metabolism - Selenomonas sp. oral taxon 478
KEGG pathway sele00650
Organism: Selenomonas sp. oral taxon 478 (Prokaryotes > Bacteria > other Bacillota > Selenomonas)
Derived from the reference map by orthology, which does not show that the pathway is active here.
Class: Metabolism > Carbohydrate metabolism

## Reactions
- Succinate <=> Fumarate. Quinone + Succinate <=> Hydroquinone + Fumarate (R02164, EC 1.3.5.1). Catalysed by succinate dehydrogenase flavoprotein subunit: sdhA (ADJ74_00810); succinate dehydrogenase iron-sulfur subunit: sdhB (ADJ74_00805), ADJ74_02930; succinate dehydrogenase cytochrome b subunit: ADJ74_00815, ADJ74_02935.
- (R)-Malate <=> Pyruvate. (R)-Malate + NAD+ <=> Pyruvate + CO2 + NADH + H+ (R00215, EC 1.1.1.83). Catalysed by tartrate dehydrogenase/decarboxylase / D-malate dehydrogenase: ADJ74_09350.
- Pyruvate => Acetyl-CoA. Acetyl-CoA + Formate <=> CoA + Pyruvate (R00212, EC 2.3.1.54). Catalysed by formate C-acetyltransferase: ADJ74_02825.
- Pyruvate => (S)-2-Acetolactate. (S)-2-Acetolactate + CO2 <=> 2 Pyruvate (R00226, EC 2.2.1.6). Catalysed by acetolactate synthase I/II/III large subunit: ADJ74_01640, ADJ74_01745; acetolactate synthase I/III small subunit: ADJ74_01740, ADJ74_06165.
- Pyruvate => Acetyl-CoA. 2 Reduced ferredoxin + Acetyl-CoA + CO2 + 2 H+ <=> 2 Oxidized ferredoxin + Pyruvate + CoA (R01196, EC 1.2.7.1, 1.2.7.11). Catalysed by 2-oxoglutarate/2-oxoacid ferredoxin oxidoreductase subunit alpha: ADJ74_05130; 2-oxoglutarate/2-oxoacid ferredoxin oxidoreductase subunit beta: ADJ74_05125; pyruvate-ferredoxin/flavodoxin oxidoreductase: ADJ74_00370.
- Glutaconyl-1-CoA => Crotonoyl-CoA. Glutaconyl-1-CoA <=> Crotonoyl-CoA + CO2 (R03028, EC 1.3.8.6, 7.2.4.5). Catalysed by carboxybiotin decarboxylase: ADJ74_05415; glutaconyl-CoA/methylmalonyl-CoA decarboxylase subunit gamma: ADJ74_02475; glutaconyl-CoA/methylmalonyl-CoA decarboxylase subunit delta: ADJ74_05410.
- Succinyl-CoA <=> Succinate. Succinyl-CoA + Acetate <=> Acetyl-CoA + Succinate (R10343, EC 2.8.3.18). Catalysed by succinyl-CoA:acetate CoA-transferase: ADJ74_02510.
